Cardiolipin Biosynthesis CL(10:0/10:0/20:1(13Z)/30:0) (SMP0002863, PW003661)

Organism: Saccharomyces cerevisiae
Category: Metabolite Pathway / Metabolic

Summary:
The biosynthesis of cardiolipin (CL) begins in the endoplasmic reticulum. Glycerone phosphate interacts with an NADPH resulting in the release of NADP and glycerol 3-phosphate. Glycerol 3-phosphate reacts with glycerol-3-phosphate O-acyltransferase resulting in the release of 1-acyl-sn-glycerol 3-phosphate (lysophosphatidic acid or LysoPA). The resulting compound reacts with an acyl-CoA via lysophosphatidate acyltransferase, resulting in the release of a phosphatidic acid (PA or 1,2-diacyl-sn-glycerol 3-phosphate). Phosphatidic acid is transported to the mitochondrial outer membrane. Once in, it gets transported into the mitochondrial inner membrane. The phosphatidic acid reacts with cytidine triphosphate through a phosphatidate cytidyltransferase resulting in the release of a CDP-diacylglycerol (CDP-DG). The resulting compound reacts with a glycerol 3-phosphate through a CDP-diacylglycerol-glycerol-3-phosphate 3-phosphatidyltransferase resulting in the release of cytidine monophosphate and phosphatidylglycerophosphate (PGP). PGP reacts with phosphatidylglycerophosphatase GEP4 resulting in the release of phosphatidylglycerol (PG). PG reacts with a CDP-DG through a cardiolipin synthase resulting in the release of CL and cytidine monophosphate. Cardiolipin remodelling begins with the removal of an acyl chain to form 1-monolysocardiolipin (1-MLCL) via the lipase Cld1p. This is followed by the enzyme Taz1p transferring an acyl chain from a phospholipid (e.g. phosphatidylcholine) to reform cardiolipin.

Reactions and transport:
1. Hydrogen Ion + Glycerone phosphate + NADPH => NADP + Glycerol 3-phosphate
2. (2E)-Hexadecenoyl-CoA + Glycerol 3-phosphate => Coenzyme A + 1-palmitoylglycerol 3-phosphate; catalyst: Glycerol-3-phosphate O-acyltransferase (GPT2, SCT1)
3. Palmityl-CoA + 1-palmitoylglycerol 3-phosphate => Coenzyme A + PA(10:0/10:0); catalyst: oleoyl-CoA: lysophosphatidate acyltransferase (LOA1, ALE1, TGL4, SLC1, TGL5)
4. Transport: PA(10:0/10:0) [Mitochondrial Outer Membrane] => PA(10:0/10:0) [Inner Membrane]; transporter: Ups1/Mdm35p heterodimer (UPS1, MDM35)
5. Transport: PA(10:0/10:0) [Endoplasmic Reticulum] => PA(10:0/10:0) [Mitochondrial Outer Membrane]; transporter: ERMES COMPLEX (MMM1, MDM12, MDM10, MDM34)
6. Cytidine triphosphate + Hydrogen Ion + PA(10:0/10:0) => CDP-DG(10:0/10:0) + Pyrophosphate; catalyst: Phosphatidate cytidylyltransferase (CDS1, TAM41); EC 2.7.7.41
7. CDP-DG(10:0/10:0) + Glycerol 3-phosphate => Cytidine monophosphate + PGP(10:0/10:0) + Hydrogen Ion; catalyst: CDP-diacylglycerol--glycerol-3-phosphate 3-phosphatidyltransferase (PGS1); EC 2.7.8.5
8. PGP(10:0/10:0) + Water => PG(10:0/10:0) + Phosphate; catalyst: Phosphatidylglycerophosphatase GEP4, mitochondrial (GEP4); EC 3.1.3.27
9. PG(10:0/10:0) + CDP-DG(20:1(13Z)/30:0) => Cytidine monophosphate + CL(10:0/10:0/20:1(13Z)/30:0) + Hydrogen Ion; catalyst: Cardiolipin synthase (CMP-forming) (CRD1); EC 2.7.8.41
10. CL(10:0/10:0/20:1(13Z)/30:0) => CL(10:0/10:0/20:1(13Z)/30:0) (the change is not specified)
11. CL(10:0/10:0/20:1(13Z)/30:0) => 1-MLCL(0:0/10:0/10:0/20:1(13Z)); catalyst: lipase Cldp1 (CENPK1137D_3078)
12. 1-MLCL(0:0/10:0/10:0/20:1(13Z)) => 2-MLCL(16:0/16:0/16:0/0:0)
13. 2-MLCL(16:0/16:0/16:0/0:0) => 2-MLCL(16:0/16:0/16:0/0:0) (the change is not specified)
14. 2-MLCL(16:0/16:0/16:0/0:0) => CL(10:0/10:0/20:1(13Z)/30:0); catalyst: transacylase Taz1p (CENPK1137D_1833)

Proteins:
Glycerol-3-phosphate O-acyltransferase 2 (GPT2, P36148); Glycerol-3-phosphate O-acyltransferase 1 (SCT1, P32784); acyl-CoA:lyso-phospholipid acyltransferase (ALE1, Q08548); Probable 1-acyl-sn-glycerol-3-phosphate acyltransferase (SLC1, P33333); Lipase 4 (TGL4, P36165); Lysophosphatidic acid:oleoyl-CoA acyltransferase 1 (LOA1, Q06508); Lipase 5 (TGL5, Q12043); CDP-diacylglycerol--glycerol-3-phosphate 3-phosphatidyltransferase (PGS1, P25578); Phosphatidate cytidylyltransferase, mitochondrial (TAM41, P53230); Phosphatidylglycerophosphatase GEP4, mitochondrial (GEP4, P38812); Protein UPS1, mitochondrial (UPS1, Q05776); Mitochondrial distribution and morphology protein 34 (MDM34, P53083); Phosphatidate cytidylyltransferase (CDS1, P38221); Mitochondrial distribution and morphology protein 35 (MDM35, O60200); Maintenance of mitochondrial morphology protein 1 (MMM1, P41800); Mitochondrial distribution and morphology protein 10 (MDM10, P18409); Mitochondrial distribution and morphology protein 12 (MDM12, Q92328); Cardiolipin synthase (CMP-forming) (CRD1, Q07560); lipase Cldp1 (CENPK1137D_3078, N1P9W4); transacylase Taz1p (CENPK1137D_1833, N1NWI7)

Metabolites:
(2E)-Hexadecenoyl-CoA; 1-MLCL(0:0/10:0/10:0/20:1(13Z)); 1-palmitoylglycerol 3-phosphate; 2-MLCL(16:0/16:0/16:0/0:0); CDP-DG(10:0/10:0); CDP-DG(20:1(13Z)/30:0); CL(10:0/10:0/20:1(13Z)/30:0); Coenzyme A; Cytidine monophosphate; Cytidine triphosphate; Glycerol 3-phosphate; Glycerone phosphate; Hydrogen Ion; NADP; NADPH; PA(10:0/10:0); PG(10:0/10:0); PGP(10:0/10:0); Palmityl-CoA; Phosphate; Pyrophosphate; Water

References:
PMID 8196651, PMID 7961476, PMID 15210723, PMID 7476212, PMID 8789261, PMID 9169874, PMID 11544256, PMID 8196765, PMID 24374639, PMID 7608137, PMID 1332308, PMID 8972579, PMID 8203164